filtered-Reactions.tbl (DriesClose/Validation-PaRMMoSaHN): C4 photosynthetic carbon assimilation cycle, NAD-ME type
Organism: an organism or community that the file does not name
10 reactions and 9 genes.

1. (S)-malate:NAD+ oxidoreductase (decarboxylating), EC 1.1.1.38
   NAD + L-Malate => CO2 + Pyruvate + NADH  (cytosol)
   Genes: OCPOBL_17460 or OCPOBL_24755
   KEGG R00214; MetaNetX MNXR101446

2. ATP:pyruvate,phosphate phosphotransferase, EC 2.7.9.1
   Pyruvate + ATP + Phosphate => 2 H+ + AMP + PPi + Phosphoenolpyruvate  (cytosol)
   Genes: OCPOBL_02705
   KEGG R00206; MetaNetX MNXR103107

3. L-Aspartate:2-oxoglutarate aminotransferase, EC 2.6.1.1
   2-Oxoglutarate + L-Aspartate <=> L-Glutamate + Oxaloacetate  (cytosol)
   Genes: OCPOBL_02380 or OCPOBL_04985
   KEGG R00355; MetaNetX MNXR96079

4. L-Phenylalanine:2-oxoglutarate aminotransferase, EC 2.6.1.1, 2.6.1.57, 2.6.1.27
   2-Oxoglutarate + L-Phenylalanine <=> L-Glutamate + Phenylpyruvate  (cytosol)
   Genes: OCPOBL_02380 or OCPOBL_04985
   MetaNetX MNXR102631

5. L-Tyrosine:2-oxoglutarate aminotransferase, EC 2.6.1.1
   2-Oxoglutarate + L-Tyrosine <=> L-Glutamate + p-hydroxyphenylpyruvate  (cytosol)
   Genes: OCPOBL_02380 or OCPOBL_04985
   KEGG R00734; MetaNetX MNXR105000

6. L-Cysteine:2-oxoglutarate aminotransferase, EC 2.6.1.1
   2-Oxoglutarate + L-Cysteine <=> L-Glutamate + Mercaptopyruvate  (cytosol)
   Genes: OCPOBL_02380 or OCPOBL_04985
   KEGG R00895, R00896; MetaNetX MNXR96990

7. L-Cysteate:2-oxoglutarate aminotransferase, EC 2.6.1.1
   2-Oxoglutarate + L-Cysteate <=> L-Glutamate + 3-Sulfopyruvate  (cytosol)
   Genes: OCPOBL_02380 or OCPOBL_04985
   KEGG R02433; MetaNetX MNXR95161

8. 3-Sulfino-L-alanine:2-oxoglutarate aminotransferase, EC 2.6.1.1
   2-Oxoglutarate + 3-Sulfinoalanine <=> L-Glutamate + 3-Sulfinopyruvate  (cytosol)
   Genes: OCPOBL_02380 or OCPOBL_04985
   KEGG R02619; MetaNetX MNXR107620

9. L-erythro-4-Hydroxyglutamate:2-oxoglutarate aminotransferase, EC 2.6.1.1
   2-Oxoglutarate + (2S,4R)-2-amino-4-hydroxypentanedioate <=> L-Glutamate + (2R)-2-hydroxy-4-oxopentanedioate  (cytosol)
   Genes: OCPOBL_02380 or OCPOBL_04985

10. oxaloacetate carboxy-lyase (pyruvate-forming), EC 1.1.1.38
   H+ + Oxaloacetate => CO2 + Pyruvate  (cytosol)
   Genes: (OCPOBL_02505 and (OCPOBL_06160 or OCPOBL_20960 or OCPOBL_20965)) or OCPOBL_17460 or OCPOBL_24755
   KEGG R00217; MetaNetX MNXR102097